Model Exported from COBRA Toolbox (emilpaulitz/PCM), a genome-scale metabolic model of an organism or community that the file does not name: subsystems with one or two reactions (part 2 of 2)

MetaCyc:glycerol-3-phosphate shuttle
- NADH + H+, proton + glycerone phosphate + 0.447453 prot_standard → sn-Glycerol 3-phosphate + NAD+ in the chloroplast. sn-Glycerol-3-phosphate:NAD+ 2-oxidoreductase (EC 1.1.1.8), no gene assigned.

MetaCyc:glycerol degradation I
- Adenosine 5-triphosphate + Glycerol + 0.447453 prot_standard → Adenosine 5-diphosphate + H+, proton + sn-Glycerol 3-phosphate in the chloroplast. ATP:glycerol 3-phosphotransferase (EC 2.7.1.30), no gene assigned. Evidence and GPR from Uniprot or BRENDA
- Adenosine 5-diphosphate + H+, proton + sn-Glycerol 3-phosphate + 0.447453 prot_standard → Adenosine 5-triphosphate + Glycerol in the chloroplast. ATP:glycerol 3-phosphotransferase (reversible) (EC 2.7.1.30), no gene assigned. Evidence and GPR from Uniprot or BRENDA

MetaCyc:GDP-L-fucose biosynthesis I (from GDP-D-mannose)
- GDP-mannose + 1.28653 prot_Q9SNY3 → H2O, water + GDP-4-dehydro-6-deoxy-D-mannose in the chloroplast. GDP-alpha-D-mannose 4,6-hydro-lyase (GDP-4-dehydro-alpha-D-rhamnose-forming); (EC 4.2.1.47), encoded by At5g66280. Evidence and GPR from Uniprot or BRENDA

MetaCyc:L-cysteine biosynthesis I
- O-Acetyl-L-serine + Hydrosulfide + 0.0413889 prot_G00581 → Acetate + Cysteine in the chloroplast. O3-acetyl-L-serine:hydrogen-sulfide 2-amino-2-carboxyethyltransferase; (EC 2.5.1.47), encoded by ATZin9_2G43820.

MetaCyc:gamma-glutamyl cycle
- H2O, water + Cys-Gly + 0.143914 prot_Q8RX72 → Glycine + Cysteine in the chloroplast. L-cysteinylglycine dipeptidase (EC 3.4.11.1, 3.4.11.2, 3.4.11.23, 3.4.13.-), encoded by At4g30910. Imported from aragem model, gpr from Uniprot
- H2O, water + Cys-Gly + 0.143954 prot_Q944P7 → Glycine + Cysteine in the chloroplast. L-cysteinylglycine dipeptidase (EC 3.4.11.1, 3.4.11.2, 3.4.11.23, 3.4.13.-), encoded by At4g30920. Imported from aragem model, gpr from Uniprot

MetaCyc:glutathione degradation
- H2O, water + Cys-Gly + 0.143914 prot_Q8RX72 → Glycine + Cysteine in the chloroplast. L-cysteinylglycine dipeptidase (EC 3.4.11.1, 3.4.11.2, 3.4.11.23, 3.4.13.-), encoded by At4g30910. Imported from aragem model, gpr from Uniprot
- H2O, water + Cys-Gly + 0.143954 prot_Q944P7 → Glycine + Cysteine in the chloroplast. L-cysteinylglycine dipeptidase (EC 3.4.11.1, 3.4.11.2, 3.4.11.23, 3.4.13.-), encoded by At4g30920. Imported from aragem model, gpr from Uniprot

MetaCyc:pyrimidine nucleobases salvage I
- Diphosphate, Pyrophosphate + Uridine 5-phosphate + 1.46607 prot_Q9M336 → 5-Phosphoribosyl 1-pyrophosphate + Uracil in the chloroplast. UMP:diphosphate phospho-alpha-D-ribosyltransferase (EC 2.4.2.9), encoded by At3g53900.
- 5-Phosphoribosyl 1-pyrophosphate + Uracil + 1.46607 prot_Q9M336 → Diphosphate, Pyrophosphate + Uridine 5-phosphate in the chloroplast. UMP:diphosphate phospho-alpha-D-ribosyltransferase (reversible) (EC 2.4.2.9), encoded by At3g53900.

MetaCyc:L-leucine degradation I
- alpha-Ketoglutarate, 2-Oxoglutarate + L-Leucine + 0.0860859 prot_G00755 → Glutamate + 4-Methyl-2-oxopentanoate in the chloroplast. L-Leucine:2-oxoglutarate aminotransferase (EC 2.6.1.42), encoded by ATZin9_3G45160.
- Glutamate + 4-Methyl-2-oxopentanoate + 0.148806 prot_G00755 → alpha-Ketoglutarate, 2-Oxoglutarate + L-Leucine in the chloroplast. L-Leucine:2-oxoglutarate aminotransferase (reversible) (EC 2.6.1.42), encoded by ATZin9_3G45160.

MetaCyc:adenosine deoxyribonucleotides de novo biosynthesis I
- Adenosine 5-triphosphate + dADP + 0.00284732 prot_G01365 → Adenosine 5-diphosphate + dATP in the chloroplast. ATP:dADP phosphotransferase (EC 2.7.4.6), encoded by ATZin9_5G61400.

MetaCyc:photosynthesis light reactions I (plastocyanin)
- NADP+ + H+, proton + 2 Reduced ferredoxin + 0.0159694 prot_G00394 + 0.0156477 prot_G01208 → NADPH + 2 Oxidized ferredoxin in the chloroplast. Ferredoxin:NADP+ oxidoreductase (EC 1.18.1.2), encoded by ATZin9_1G28430 and ATZin9_5G64330.
- NADPH + 2 Oxidized ferredoxin + 0.127756 prot_G00394 + 0.125181 prot_G01208 → NADP+ + H+, proton + 2 Reduced ferredoxin in the chloroplast. Ferredoxin:NADP+ oxidoreductase (reversible) (EC 1.18.1.2), encoded by ATZin9_1G28430 and ATZin9_5G64330.

MetaCyc:L-valine degradation I
- alpha-Ketoglutarate, 2-Oxoglutarate + L-Valine + 0.0846861 prot_G00755 → Glutamate + 3-Methyl-2-oxobutanoate in the chloroplast. L-Valine:2-oxoglutarate aminotransferase (EC 2.6.1.42), encoded by ATZin9_3G45160.
- Glutamate + 3-Methyl-2-oxobutanoate + 0.0598643 prot_G00755 → alpha-Ketoglutarate, 2-Oxoglutarate + L-Valine in the chloroplast. L-Valine:2-oxoglutarate aminotransferase (reversible) (EC 2.6.1.42), encoded by ATZin9_3G45160.

MetaCyc:guanosine nucleotides degradation I
- H2O, water + GMP + 0.447453 prot_standard → Orthophosphate + 2 H+, proton + Guanosine in the chloroplast. guanosine 5'-monophosphate phosphohydrolase (EC 3.1.3.5), no gene assigned. Evidence and GPR from Uniprot or BRENDA

MetaCyc:guanosine nucleotides degradation II
- H2O, water + GMP + 0.447453 prot_standard → Orthophosphate + 2 H+, proton + Guanosine in the chloroplast. guanosine 5'-monophosphate phosphohydrolase (EC 3.1.3.5), no gene assigned. Evidence and GPR from Uniprot or BRENDA

MetaCyc:guanine and guanosine salvage III
- Adenosine 5-triphosphate + H+, proton + Guanosine + 0.447453 prot_standard → Adenosine 5-diphosphate + GMP in the chloroplast. ATP:guanosine 5'-phosphotransferase (EC 2.7.1.73), no gene assigned. Evidence and GPR from Uniprot or BRENDA

Fatty acid metabolism
- [FA0705] CoA 3:1;O2 [Malonyl-Coenzyme A] + holo-[acyl-carrier-protein] + 0.00562078 prot_G00477 → Malonyl-acyl-carrier-protein + CoA in the chloroplast. malonyl-CoA:[acyl-carrier-protein] S-malonyltransferase (EC 2.3.1.39, 2.3.1.85, 2.3.1.86, 2.3.1.-), encoded by ATZin9_2G30570.
- Malonyl-acyl-carrier-protein + CoA + 0.00562078 prot_G00477 → [FA0705] CoA 3:1;O2 [Malonyl-Coenzyme A] + holo-[acyl-carrier-protein] in the chloroplast. malonyl-CoA:[acyl-carrier-protein] S-malonyltransferase (reversible) (EC 2.3.1.39, 2.3.1.85, 2.3.1.86, 2.3.1.-), encoded by ATZin9_2G30570.

MetaCyc:pyrimidine ribonucleosides salvage II
- H2O, water + H+, proton + Cytidine + 0.447453 prot_standard → Uridine + Ammonia in the chloroplast. cytidine aminohydrolase (EC 3.5.4.5), no gene assigned. Evidence and GPR from Uniprot or BRENDA

MetaCyc:monoterpene biosynthesis
- Geranyl_diphosphate + 0.447453 prot_standard → Diphosphate, Pyrophosphate + (S)-Limonene in the chloroplast. geranyl-diphosphate diphosphate-lyase [cyclizing; (4S)-limonene-forming] (EC 4.2.3.16), no gene assigned. Imported from aragem model, gpr from Uniprot

Monoterpenoid biosynthesis
- Geranyl_diphosphate + 0.447453 prot_standard → Diphosphate, Pyrophosphate + (S)-Limonene in the chloroplast. geranyl-diphosphate diphosphate-lyase [cyclizing; (4S)-limonene-forming] (EC 4.2.3.16), no gene assigned. Imported from aragem model, gpr from Uniprot
- H2O, water + Geranyl_diphosphate + 2.74813e+06 prot_Q84UV0 → Diphosphate, Pyrophosphate + (+)-Linalool in the chloroplast. geranyl-diphosphate diphosphate-lyase [(3S)-linalool-forming] (EC 4.2.3.25), encoded by At1g61680. Evidence and GPR from Uniprot or BRENDA

MetaCyc:ent-kaurene biosynthesis I
- 3 H+, proton + Geranylgeranyl_diphosphate + 28.708 prot_Q38802 → ent-Copalyl diphosphate in the chloroplast. ent-copalyl-diphosphate lyase (EC 5.5.1.13), encoded by At4g02780. Imported from aragem model, gpr from Uniprot
- ent-Copalyl diphosphate + 1140.23 prot_Q9SAK2 → Diphosphate, Pyrophosphate + 3 H+, proton + ent-Kaurene in the chloroplast. ent-copalyl-diphosphate diphosphate-lyase (EC 4.2.3.19), encoded by At1g79460. Imported from aragem model, gpr from Uniprot

MetaCyc:pyrimidine deoxyribonucleosides salvage
- H2O, water + H+, proton + Deoxycytidine + 0.447453 prot_standard → Deoxyuridine + Ammonia in the chloroplast. deoxycytidine aminohydrolase (EC 3.5.4.5), no gene assigned. Evidence and GPR from Uniprot or BRENDA
- Adenosine 5-triphosphate + H+, proton + Deoxyuridine + 0.447453 prot_standard → Adenosine 5-diphosphate + dUMP in the chloroplast. ATP:deoxyuridine 5'-phosphotransferase (EC 2.7.1.145, 2.7.1.21), no gene assigned. Imported from aragem model, gpr from Uniprot

MetaCyc:pyrimidine deoxyribonucleotides dephosphorylation
- H2O, water + H+, proton + dUTP + 0.447453 prot_standard → Diphosphate, Pyrophosphate + dUMP in the chloroplast. dUTP nucleotidohydrolase (EC 3.6.1.23), no gene assigned. Evidence and GPR from Uniprot or BRENDA

MetaCyc:L-isoleucine degradation I
- alpha-Ketoglutarate, 2-Oxoglutarate + H+, proton + L-Isoleucine + 0.0598643 prot_G00755 → Glutamate + (S)-3-Methyl-2-oxopentanoic acid in the chloroplast. L-Isoleucine:2-oxoglutarate aminotransferase (EC 2.6.1.42), encoded by ATZin9_3G45160.
- Glutamate + (S)-3-Methyl-2-oxopentanoic acid + 0.0598643 prot_G00755 → alpha-Ketoglutarate, 2-Oxoglutarate + H+, proton + L-Isoleucine in the chloroplast. L-Isoleucine:2-oxoglutarate aminotransferase (reversible) (EC 2.6.1.42), encoded by ATZin9_3G45160.

MetaCyc:plastoquinol-9 biosynthesis I
- O2, oxygen + 3-(4-Hydroxyphenyl)pyruvate + 7.53333 prot_P93836 → Homogentisate + CO2, carbon dioxide in the chloroplast. 4-hydroxyphenylpyruvate:oxygen oxidoreductase (hydroxylating,decarboxylating); 1.13.11.27, encoded by At1g06570.

MetaCyc:methylglyoxal degradation I
- (R)-S-Lactoylglutathione + 0.153322 prot_Q8W593 → Glutathione + H+, proton + Methylglyoxal in the chloroplast. (R)-S-Lactoylglutathione methylglyoxal-lyase (isomerizing) (EC 4.4.1.5), encoded by At1g67280.
- Glutathione + H+, proton + Methylglyoxal + 0.00597787 prot_Q8W593 → (R)-S-Lactoylglutathione in the chloroplast. (R)-S-Lactoylglutathione methylglyoxal-lyase (isomerizing) (reversible) (EC 4.4.1.5), encoded by At1g67280.

MetaCyc:methylglyoxal degradation VIII
- (R)-S-Lactoylglutathione + 0.153322 prot_Q8W593 → Glutathione + H+, proton + Methylglyoxal in the chloroplast. (R)-S-Lactoylglutathione methylglyoxal-lyase (isomerizing) (EC 4.4.1.5), encoded by At1g67280.
- Glutathione + H+, proton + Methylglyoxal + 0.00597787 prot_Q8W593 → (R)-S-Lactoylglutathione in the chloroplast. (R)-S-Lactoylglutathione methylglyoxal-lyase (isomerizing) (reversible) (EC 4.4.1.5), encoded by At1g67280.

MetaCyc:glycine betaine biosynthesis III (plants)
- H2O, water + Betaine aldehyde + NAD+ + 4.5 prot_Q9S795 → NADH + 2 H+, proton + Betaine in the chloroplast. p-cumic alcohol:NAD+ oxidoreductase (EC 1.2.1.8), encoded by At1g74920. Imported from aragem model, gpr from Uniprot
- NADH + 2 H+, proton + Betaine + 3.55765 prot_Q9S795 → H2O, water + Betaine aldehyde + NAD+ in the chloroplast. p-cumic alcohol:NAD+ oxidoreductase (reversible) (EC 1.2.1.8), encoded by At1g74920. Imported from aragem model, gpr from Uniprot

MetaCyc:UDP-N-acetyl-D-glucosamine biosynthesis II
- alpha-D-Glucose 6-phosphate + 0.00466817 prot_G01050 → D-Fructose 6-phosphate in the chloroplast. alpha-D-Glucose 6-phosphate ketol-isomerase (EC 5.3.1.9), encoded by ATZin9_4G32030.
- D-Fructose 6-phosphate + 0.0239154 prot_G01050 → alpha-D-Glucose 6-phosphate in the chloroplast. alpha-D-Glucose 6-phosphate ketol-isomerase (reversible) (EC 5.3.1.9), encoded by ATZin9_4G32030.

MetaCyc:sucrose degradation III (sucrose invertase)
- alpha-D-Glucose 6-phosphate + 0.00466817 prot_G01050 → D-Fructose 6-phosphate in the chloroplast. alpha-D-Glucose 6-phosphate ketol-isomerase (EC 5.3.1.9), encoded by ATZin9_4G32030.
- D-Fructose 6-phosphate + 0.0239154 prot_G01050 → alpha-D-Glucose 6-phosphate in the chloroplast. alpha-D-Glucose 6-phosphate ketol-isomerase (reversible) (EC 5.3.1.9), encoded by ATZin9_4G32030.

Tryptophan metabolism
- [FA0705] CoA 2:0 [Acetyl coenzyme A] + Serotonin + 0.234352 prot_Q9C666 → N-Acetylserotonin + CoA in the chloroplast. acetyl-CoA:aralkylamine N-acetyltransferase (EC 2.3.1.87), encoded by At1g26220. Imported from aragem model, gpr from Uniprot
- [FA0705] CoA 2:0 [Acetyl coenzyme A] + Serotonin + 0.307261 prot_Q7X9V3 → N-Acetylserotonin + CoA in the chloroplast. acetyl-CoA:aralkylamine N-acetyltransferase (EC 2.3.1.87), encoded by At1g32070. Imported from aragem model, gpr from Uniprot

MetaCyc:gallate biosynthesis
- 3-Dehydroquinate + 0.0492312 prot_G00855 → H2O, water + 3-Dehydroshikimate in the chloroplast. 3-dehydroquinate hydro-lyase (EC 4.2.1.10), encoded by ATZin9_3G15610.
- H2O, water + 3-Dehydroshikimate + 0.0492312 prot_G00855 → 3-Dehydroquinate in the chloroplast. 3-dehydroquinate hydro-lyase (reversible) (EC 4.2.1.10), encoded by ATZin9_3G15610.

MetaCyc:L-proline biosynthesis I (from L-glutamate)
- L-glutamic → H2O, water + H+, proton + (S)-1-pyrroline-5-carboxylate in the chloroplast. (spontaneous), no gene assigned.
- H2O, water + H+, proton + (S)-1-pyrroline-5-carboxylate → L-glutamic in the chloroplast. (spontaneous) (reversible), no gene assigned.

MetaCyc:L-proline degradation I
- L-glutamic → H2O, water + H+, proton + (S)-1-pyrroline-5-carboxylate in the chloroplast. (spontaneous), no gene assigned.
- H2O, water + H+, proton + (S)-1-pyrroline-5-carboxylate → L-glutamic in the chloroplast. (spontaneous) (reversible), no gene assigned.

MetaCyc:hydroxymethylpyrimidine salvage
- Adenosine 5-triphosphate + H+, proton + 4-Amino-5-hydroxymethyl-2-methylpyrimidine + 344.525 prot_Q5M731 → Adenosine 5-diphosphate + 4-Amino-2-methyl-5-(phosphooxymethyl)pyrimidine in the chloroplast. ATP:4-amino-5-hydroxymethyl-2-methylpyrimidine 5-phosphotransferase (EC 2.7.1.49), encoded by At1g22940. Imported from aragem model, gpr from Uniprot
- Adenosine 5-triphosphate + 4-Amino-2-methyl-5-(phosphooxymethyl)pyrimidine + 0.447453 prot_standard → Adenosine 5-diphosphate + 2 H+, proton + 4-Amino-5-hydroxymethyl-2-methylpyrimidine diphosphate in the chloroplast. ATP:4-amino-2-methyl-5-phosphomethylpyrimidine phosphotransferase (EC 2.7.4.7), no gene assigned. Imported from aragem model, gpr from Uniprot

MetaCyc:cyanide degradation
- Cysteine + Hydrogen cyanide + 0.447453 prot_standard → H+, proton + 3-Cyano-L-alanine + Hydrosulfide in the chloroplast. L-cysteine hydrogen-sulfide-lyase (adding HCN) (EC 4.4.1.9), no gene assigned. Evidence and GPR from Uniprot or BRENDA
- H+, proton + 3-Cyano-L-alanine + Hydrosulfide + 0.447453 prot_standard → Cysteine + Hydrogen cyanide in the chloroplast. L-cysteine hydrogen-sulfide-lyase (adding HCN) (reversible) (EC 4.4.1.9), no gene assigned. Evidence and GPR from Uniprot or BRENDA

MetaCyc:seleno-amino acid biosynthesis (plants)
- O-Acetyl-L-serine + Hydrogen selenide + 0.0413889 prot_G00581 → Acetate + H+, proton + L-Selenocysteine in the chloroplast. O3-Acetyl-L-serine acetate-lyase (adding hydrogen sulfide) (EC 2.5.1.47), encoded by ATZin9_2G43820.
- H2O, water + L-Selenocystathionine + 0.101879 prot_P53780 → Pyruvate + Selenohomocysteine + Ammonia in the chloroplast. selenocystathionine L-homocysteine-lyase (deaminating) (EC 4.4.1.13), encoded by At3g57050.

MetaCyc:phytochromobilin biosynthesis
- 3 O2, oxygen + Heme + 8 H+, proton + 6 Reduced ferredoxin + 0.447453 prot_standard → 3 H2O, water + 6 Oxidized ferredoxin + CO + Biliverdin + Fe2+ in the chloroplast. protoheme,reduced ferredoxin:oxygen oxidoreductase (alpha-methene-oxidizing, hydroxylating) (EC 1.14.15.20), no gene assigned. Imported from aragem model, gpr from Uniprot
- 4 H+, proton + 2 Reduced ferredoxin + Biliverdin + 0.639659 prot_Q9SR43 → 2 Oxidized ferredoxin + (3Z)-Phytochromobilin in the chloroplast. (3Z)-phytochromobilin:ferredoxin oxidoreductase (EC 1.3.7.4), encoded by At3g09150. Evidence and GPR from Uniprot or BRENDA

MetaCyc:beta-carotene biosynthesis
- Lycopene + 0.447453 prot_standard → gamma-carotene in the chloroplast. carotenoid beta-end group lyase (decyclizing) (EC 5.5.1.19), no gene assigned.
- gamma-carotene + 0.447453 prot_standard → beta-Carotene in the chloroplast. carotenoid beta-end group lyase (decyclizing) (EC 5.5.1.19), no gene assigned.

MetaCyc:violaxanthin, antheraxanthin and zeaxanthin interconversion
- O2, oxygen + 2 H+, proton + 2 Reduced ferredoxin + Zeaxanthin + 1.87429 prot_G01227 → H2O, water + 2 Oxidized ferredoxin + Antheraxanthin in the chloroplast. zeaxanthin,NADH:oxygen oxidoreductase (EC 1.14.15.21), encoded by ATZin9_5G65200.
- O2, oxygen + 2 H+, proton + 2 Reduced ferredoxin + Antheraxanthin + 1.59358 prot_G01227 → H2O, water + 2 Oxidized ferredoxin + Violaxanthin in the chloroplast. zeaxanthin,NADH:oxygen oxidoreductase (EC 1.14.15.21), encoded by ATZin9_5G65200.

MetaCyc:abscisic acid biosynthesis
- O2, oxygen + 9'-cis-Neoxanthin + 0.845145 prot_G00673 → Xanthoxin + C25-Allenic-apo-aldehyde in the chloroplast. 9'-cis-Neoxanthin:9-cis-epoxycarotenoid dioxygenase (EC 1.13.11.51), encoded by ATZin9_3G23520.
- Xanthoxin + C25-Allenic-apo-aldehyde + 0.562221 prot_G00673 → O2, oxygen + 9'-cis-Neoxanthin in the chloroplast. 9'-cis-Neoxanthin:9-cis-epoxycarotenoid dioxygenase (reversible) (EC 1.13.11.51), encoded by ATZin9_3G23520.

MetaCyc:alpha-carotene biosynthesis
- Lycopene + 1.1748 prot_G01244 → delta-Carotene in the chloroplast. carotenoid psi-end group lyase (decyclizing); 5.5.1.18, encoded by ATZin9_5G55340.
- delta-Carotene + 0.447453 prot_standard → alpha-Carotene in the chloroplast. carotenoid beta-end group lyase (decyclizing); 5.5.1.19, no gene assigned.

MetaCyc:lutein biosynthesis
- delta-Carotene + 0.447453 prot_standard → alpha-Carotene in the chloroplast. carotenoid beta-end group lyase (decyclizing); 5.5.1.19, no gene assigned.

MetaCyc:1D-myo-inositol hexakisphosphate biosynthesis III (Spirodela polyrrhiza)
- Adenosine 5-triphosphate + H+, proton + myo-Inositol + 0.447453 prot_standard → Adenosine 5-diphosphate + 1D-myo-Inositol 3-phosphate in the chloroplast. ATP:1D-myo-inositol 3-phosphotransferase; (EC 2.7.1.64), no gene assigned. Evidence and GPR from Uniprot or BRENDA
- D-Glucose 6-phosphate + 0.447453 prot_standard → 1D-myo-Inositol 3-phosphate in the chloroplast. 1D-myo-inositol-3-phosphate lyase (isomerizing) (EC 5.5.1.4), no gene assigned.

Carotenoid biosynthesis
- 7,9,7',9'-tetracis-Lycopene + 8.28144 prot_Q9M9Y8 → Lycopene in the chloroplast. 7,9,7',9'-tetracis-lycopene cis-trans-isomerase (EC 5.2.1.13), encoded by At1g06820. Imported from aragem model, gpr from Uniprot

MetaCyc:hexaprenyl diphosphate biosynthesis
- 3 H+, proton + 3 [PR0101] Isopentenyl_diphosphate + [PR010301] trans_trans-Farnesyl_diphosphate + 0.447453 prot_standard → 3 Diphosphate, Pyrophosphate + all-trans-Hexaprenyl diphosphate in the chloroplast. (2E,6E)-farnesyl-diphosphate:isopentenyl-diphosphate farnesyltranstransferase (adding 3 isopentenyl units) (EC 2.5.1.83), no gene assigned. Evidence and GPR from Uniprot or BRENDA

MetaCyc:heptaprenyl diphosphate biosynthesis
- 3 H+, proton + 4 [PR0101] Isopentenyl_diphosphate + [PR010301] trans_trans-Farnesyl_diphosphate + 0.447453 prot_standard → 4 Diphosphate, Pyrophosphate + all-trans-Heptaprenyl diphosphate in the chloroplast. (2E,6E)-farnesyl-diphosphate:isopentenyl-diphosphate farnesyltranstransferase (adding 4 isopentenyl units) (EC 2.5.1.30), no gene assigned. Evidence and GPR from Uniprot or BRENDA

MetaCyc:octaprenyl diphosphate biosynthesis
- 3 H+, proton + 5 [PR0101] Isopentenyl_diphosphate + [PR010301] trans_trans-Farnesyl_diphosphate + 0.447453 prot_standard → 5 Diphosphate, Pyrophosphate + all-trans-Octaprenyl diphosphate in the chloroplast. (2E,6E)-farnesyl-diphosphate:isopentenyl-diphosphate farnesyltranstransferase (adding 5 isopentenyl units) (EC 2.5.1.90), no gene assigned. Evidence and GPR from Uniprot or BRENDA

MetaCyc:nonaprenyl diphosphate biosynthesis I
- 3 H+, proton + 7 [PR0101] Isopentenyl_diphosphate + Geranyl_diphosphate + 0.447453 prot_standard → 7 Diphosphate, Pyrophosphate + all-trans-Nonaprenyl diphosphate in the chloroplast. geranyl-diphosphate:isopentenyl-diphosphate transtransferase (adding 7 isopentenyl units) (EC 2.5.1.84), no gene assigned. Imported from aragem model, gpr from Uniprot

MetaCyc:nonaprenyl diphosphate biosynthesis II
- 3 H+, proton + 5 [PR0101] Isopentenyl_diphosphate + Geranylgeranyl_diphosphate + 0.430649 prot_Q76FS5 → 5 Diphosphate, Pyrophosphate + all-trans-Nonaprenyl diphosphate in the chloroplast. geranylgeranyl-diphosphate:isopentenyl-diphosphate transtransferase (adding 5 isopentenyl units; 2.5.1.85, encoded by At1g17050.
- 3 H+, proton + 5 [PR0101] Isopentenyl_diphosphate + Geranylgeranyl_diphosphate + 0.4159 prot_Q8S948 → 5 Diphosphate, Pyrophosphate + all-trans-Nonaprenyl diphosphate in the chloroplast. geranylgeranyl-diphosphate:isopentenyl-diphosphate transtransferase (adding 5 isopentenyl units; 2.5.1.85, encoded by At1g78510.

MetaCyc:ascorbate glutathione cycle
- Hydrogen peroxide + 2 Ascorbate + 0.0153141 prot_G00049 → 2 H2O, water + 2 Monodehydroascorbate in the chloroplast. L-ascorbate peroxidase (EC 1.11.1.11), encoded by ATZin9_1G69100.
- Hydrogen peroxide + 2 Ascorbate + 0.0141742 prot_G00983 → 2 H2O, water + 2 Monodehydroascorbate in the chloroplast. L-ascorbate peroxidase (EC 1.11.1.11), encoded by ATZin9_4G16760.

MetaCyc:CO2 fixation into oxaloacetate (anaplerotic)
- H+, proton + Bicarbonate + 27.0616 prot_G00662 → H2O, water + CO2, carbon dioxide in the chloroplast. carbonate hydro-lyase (carbon-dioxide-forming) (EC 4.2.1.1), encoded by ATZin9_3G10600.
- H2O, water + CO2, carbon dioxide + 2.70616 prot_G00662 → H+, proton + Bicarbonate in the chloroplast. carbonate hydro-lyase (carbon-dioxide-forming) (reversible) (EC 4.2.1.1), encoded by ATZin9_3G10600.

MetaCyc:cyanate degradation
- H+, proton + Bicarbonate + 27.0616 prot_G00662 → H2O, water + CO2, carbon dioxide in the chloroplast. carbonate hydro-lyase (carbon-dioxide-forming) (EC 4.2.1.1), encoded by ATZin9_3G10600.
- H2O, water + CO2, carbon dioxide + 2.70616 prot_G00662 → H+, proton + Bicarbonate in the chloroplast. carbonate hydro-lyase (carbon-dioxide-forming) (reversible) (EC 4.2.1.1), encoded by ATZin9_3G10600.

MetaCyc:NADPH repair (eukaryotes)
- Adenosine 5-triphosphate + (6S)-6beta-Hydroxy-1,4,5,6-tetrahydronicotinamide-adenine dinucleotide phosphate + 32.0825 prot_Q94AF2 → NADPH + Adenosine 5-diphosphate + Orthophosphate + H+, proton in the chloroplast. (6S)-6beta-hydroxy-1,4,5,6-tetrahydronicotinamide-adenine-dinucleotide-phosphate hydro-lyase (ATP-hydrolysing; NADPH-forming) (EC 4.2.1.93), encoded by At5g19150. Evidence and GPR from Uniprot or BRENDA

MetaCyc:D-serine degradation
- Dehydroalanine + 0.447453 prot_standard → 2-Iminopropanoate in the chloroplast. R11100 (EC 4.1.99.1, 4.1.99.2, 4.3.1.17, 4.3.3.8), no gene assigned. Evidence and GPR from Uniprot or BRENDA
- H2O, water + 2-Iminopropanoate + 0.447453 prot_standard → Pyruvate + Ammonia in the chloroplast. 2-iminopropanoate aminohydrolase (EC 3.5.99.10, 4.1.99.1, 4.1.99.2, 4.3.1.17), no gene assigned. Evidence and GPR from Uniprot or BRENDA

ADN salvage
- Adenosine 5-triphosphate + D-Ribose + 0.855993 prot_G00048 → Adenosine 5-diphosphate + H+, proton + D-Ribose 5-phosphate in the chloroplast. Ribokinase (EC 2.7.1.15), encoded by ATZin9_1G25810.

MetaCyc:sulfoquinovosyl diacylglycerol biosynthesis
- UDP-Glucose + H+, proton + Sulfite + 125.733 prot_G01130 → H2O, water + UDP-6-sulfoquinovose in the chloroplast. UDP-sulfoquinovose synthase (EC 3.13.1.1), encoded by ATZin9_4G40430.

MetaCyc:UDP-alpha-D-galactose biosynthesis
- UDP-Glucose + 0.189036 prot_G00631 → UDP-alpha-D-galactose in the chloroplast. UDPG epimerase (EC 5.1.3.2), encoded by ATZin9_2G39150.
- UDP-alpha-D-galactose + 0.189036 prot_G00631 → UDP-Glucose in the chloroplast. UDPG epimerase (reversible) (EC 5.1.3.2), encoded by ATZin9_2G39150.

UDP-galactose synthesis
- UDP-Glucose + 0.189036 prot_G00631 → UDP-alpha-D-galactose in the chloroplast. UDPG epimerase (EC 5.1.3.2), encoded by ATZin9_2G39150.
- UDP-alpha-D-galactose + 0.189036 prot_G00631 → UDP-Glucose in the chloroplast. UDPG epimerase (reversible) (EC 5.1.3.2), encoded by ATZin9_2G39150.